communityA_1297617_3_modelXA_1313290_3_model (LuisSoares/MMinte): Reactions with no subsystem (part 9 of 11)
Organism: Intestinimonas butyriciproducens
1863 reactions and 1177 genes.

1397. 8 methyl 3 oxo decanoyl ACP NADP oxidoreductase
   NADPH + H + 8 methyl 3 oxo decanoyl ACP => NADP + 8 methyl 3 hydroxy decanoyl ACP  (cytosol_0)
   Genes: unknown gene

1398. 8 methyl 3 hydroxy decanoyl ACP hydro lyase
   8 methyl 3 hydroxy decanoyl ACP => H2O + 8 methyl trans dec 2 enoyl ACP  (cytosol_0)
   Genes: unknown gene

1399. 8 methyl trans dec 2 enoyl ACP NAD oxidoreductase A specific
   NADH + H + 8 methyl trans dec 2 enoyl ACP => NAD + 8 methyl decanoyl ACP  (cytosol_0)
   Genes: unknown gene

1400. 8 methyl decanoyl ACP malonyl acyl carrier protein C acyltransferase decarboxylating
   Malonyl acyl carrierprotein + 8 methyl decanoyl ACP => CO2 + ACP + 10 methyl 3 oxo dodecanoyl ACP  (cytosol_0)
   Genes: unknown gene

1401. 10 methyl 3 oxo dodecanoyl ACP NADP oxidoreductase
   NADPH + H + 10 methyl 3 oxo dodecanoyl ACP => NADP + 10 methyl 3 hydroxy dodecanoyl ACP  (cytosol_0)
   Genes: unknown gene

1402. 10 methyl 3 hydroxy dodecanoyl ACP hydro lyase
   10 methyl 3 hydroxy dodecanoyl ACP => H2O + 10 methyl trans dodec 2 enoyl ACP  (cytosol_0)
   Genes: unknown gene

1403. 10 methyl trans dodec 2 enoyl ACP NADP oxidoreductase A specific
   NADPH + H + 10 methyl trans dodec 2 enoyl ACP => NADP + 10 methyl dodecanoyl ACP  (cytosol_0)
   Genes: unknown gene

1404. 10 methyl dodecanoyl ACP malonyl acyl carrier protein C acyltransferase decarboxylating
   Malonyl acyl carrierprotein + 10 methyl dodecanoyl ACP => CO2 + ACP + 12 methyl 3 oxo tetra decanoyl ACP  (cytosol_0)
   Genes: unknown gene

1405. 12 methyl 3 oxo tetra decanoyl ACP NADP oxidoreductase
   NADPH + H + 12 methyl 3 oxo tetra decanoyl ACP => NADP + 12 methyl 3 hydroxy tetra decanoyl ACP  (cytosol_0)
   Genes: unknown gene

1406. 12 methyl 3 hydroxy tetra decanoyl ACP hydro lyase
   12 methyl 3 hydroxy tetra decanoyl ACP => H2O + 12 methyl trans tetra dec 2 enoyl ACP  (cytosol_0)
   Genes: unknown gene

1407. 12 methyl trans tetra dec 2 enoyl ACP NAD oxidoreductase A specific
   NADH + H + 12 methyl trans tetra dec 2 enoyl ACP => NAD + 12 methyl tetra decanoyl ACP  (cytosol_0)
   Genes: unknown gene

1408. 12 methyl tetra decanoyl ACP malonyl acyl carrier protein C acyltransferase decarboxylating
   Malonyl acyl carrierprotein + 12 methyl tetra decanoyl ACP => CO2 + ACP + 14 methyl 3 oxo hexa decanoyl ACP  (cytosol_0)
   Genes: unknown gene

1409. 14 methyl 3 oxo hexa decanoyl ACP NADP oxidoreductase
   NADPH + H + 14 methyl 3 oxo hexa decanoyl ACP => NADP + 14 methyl 3 hydroxy hexa decanoyl ACP  (cytosol_0)
   Genes: unknown gene

1410. 14 methyl 3 hydroxy hexa decanoyl ACP hydro lyase
   14 methyl 3 hydroxy hexa decanoyl ACP => H2O + 14 methyl trans hexa dec 2 enoyl ACP  (cytosol_0)
   Genes: unknown gene

1411. 14 methyl trans hexa dec 2 enoyl ACP NADP oxidoreductase A specific
   NADPH + H + 14 methyl trans hexa dec 2 enoyl ACP => NADP + 14 methyl hexa decanoyl ACP  (cytosol_0)
   Genes: unknown gene

1412. 14 methyl hexa decanoyl ACP acyl carrier protein transferase
   CoA + 2 H + 14 methyl hexa decanoyl ACP => fa12coa + ACP  (cytosol_0)
   Genes: unknown gene

1413. anteisoheptadecanoyl glycerol 3 phosphate O acyltransferase
   Glycerol 3 phosphate + fa12coa => CoA + 1 anteisoheptadecanoyl sn glycerol 3 phosphate  (cytosol_0)
   Genes: unknown gene

1414. anteisoheptadecanoyl 1 acylglycerol 3 phosphate O acyltransferase
   fa12coa + 1 anteisoheptadecanoyl sn glycerol 3 phosphate => CoA + H + 1 2 dianteisoheptadecanoyl sn glycerol 3 phosphate  (cytosol_0)
   Genes: unknown gene

1415. anteisoheptadecanoyl Diacylglycerol kinase
   ATP + 1 2 Dianteisoheptadecanoyl sn glycerol <=> ADP + 1 2 dianteisoheptadecanoyl sn glycerol 3 phosphate  (cytosol_0)
   Genes: RefSeq.1313290.3.CP005079.CDS.538627.538995.rev or (fig|1313290.3.peg.546)

1416. anteisoheptadecanoyl phosphatidate cytidylyltransferase
   CTP + 1 2 dianteisoheptadecanoyl sn glycerol 3 phosphate <=> PPi + H + CDP 1 2 dianteisoheptadecanoylglycerol  (cytosol_0)
   Genes: (fig|1313290.3.peg.195) or RefSeq.1313290.3.CP005079.CDS.184803.185570.fwd

1417. anteisoheptadecanoyl CDPdiacylglycerol sn glycerol 3 phosphate 3 phosphatidyltransferase
   Glycerol 3 phosphate + CDP 1 2 dianteisoheptadecanoylglycerol <=> CMP + Dianteisoheptadecanoylphosphatidylglycerophosphate  (cytosol_0)
   Genes: RefSeq.1313290.3.CP005079.CDS.202007.202600.fwd or (fig|1313290.3.peg.212)

1418. anteisoheptadecanoyl Phosphatidylglycerophosphate phosphohydrolase
   H2O + Dianteisoheptadecanoylphosphatidylglycerophosphate => Phosphate + H + Dianteisoheptadecanoylphosphatidylglycerol  (cytosol_0)
   Genes: RefSeq_._1313290_._3_._CP005079_._CDS_._630441_._630929_._rev

1419. anteisoheptadecanoyl CDPdiacylglycerol serine O phosphatidyltransferase
   L Serine + CDP 1 2 dianteisoheptadecanoylglycerol => CMP + 2 H + Dianteisoheptadecanoylphosphatidylserine  (cytosol_0)
   Genes: unknown gene

1420. anteisoheptadecanoyl phosphatidylserine decarboxylase
   2 H + Dianteisoheptadecanoylphosphatidylserine => CO2 + Dianteisoheptadecanoylphosphatidylethanolamine  (cytosol_0)
   Genes: unknown gene

1421. 4 methyl hexanoyl ACP malonyl acyl carrier protein C acyltransferase decarboxylating
   Malonyl acyl carrierprotein + 4 methyl hexanoyl ACP => CO2 + ACP + 6 methyl 3 oxo octanoyl ACP  (cytosol_0)
   Genes: unknown gene

1422. 6 methyl 3 oxo octanoyl ACP NADP oxidoreductase
   NADPH + H + 6 methyl 3 oxo octanoyl ACP => NADP + 6 methyl 3 hydroxy octanoyl ACP  (cytosol_0)
   Genes: unknown gene

1423. 6 methyl 3 hydroxy octanoyl ACP hydro lyase
   6 methyl 3 hydroxy octanoyl ACP => H2O + 6 methyl trans oct 2 enoyl ACP  (cytosol_0)
   Genes: unknown gene

1424. 6 methyl trans oct 2 enoyl ACP NAD oxidoreductase A specific
   NADH + H + 6 methyl trans oct 2 enoyl ACP => NAD + 6 methyl octanoyl ACP  (cytosol_0)
   Genes: unknown gene

1425. 4 methyl 3 oxo hexanoyl ACP NADP oxidoreductase
   NADPH + H + 4 methyl 3 oxo hexanoyl ACP => NADP + 4 methyl 3 hydroxy hexanoyl ACP  (cytosol_0)
   Genes: unknown gene

1426. 4 methyl 3 hydroxy hexanoyl ACP hydro lyase
   4 methyl 3 hydroxy hexanoyl ACP => H2O + 4 methyl trans hex 2 enoyl ACP  (cytosol_0)
   Genes: unknown gene

1427. 4 methyl trans hex 2 enoyl ACP NADP oxidoreductase A specific
   NADPH + H + 4 methyl trans hex 2 enoyl ACP => NADP + 4 methyl hexanoyl ACP  (cytosol_0)
   Genes: unknown gene

1428. 2 5 Diaminopyrimidine nucleoside triphosphate mutase
   2 5 Diaminopyrimidine nucleoside triphosphate <=> 2 5 Diamino 6 5 triphosphoryl 3 4 trihydroxy 2 oxopentyl amino 4 oxopyrimidine  (cytosol_0)
   Genes: (fig|1313290.3.peg.441) or RefSeq.1313290.3.CP005079.CDS.436823.438502.rev

1429. 2 Amino 4 hydroxy 6 erythro 1 2 3 trihydroxypropyl dihydropteridine triphosphate hydrolase
   2 5 Diamino 6 5 triphosphoryl 3 4 trihydroxy 2 oxopentyl amino 4 oxopyrimidine => H2O + 7 8 Dihydroneopterin 3 triphosphate  (cytosol_0)
   Genes: (fig|1313290.3.peg.441) or RefSeq.1313290.3.CP005079.CDS.436823.438502.rev

1430. Deamido NAD L glutamine amido ligase AMP forming
   H2O + ATP + L Glutamine + Deamido NAD => NAD + PPi + AMP + L Glutamate + 2 H  (cytosol_0)
   Genes: (fig|1313290.3.peg.1479) or (fig|1313290.3.peg.1480)

1431. UTP L glutamine amido ligase ADP forming
   H2O + ATP + L Glutamine + UTP => ADP + Phosphate + L Glutamate + CTP + 2 H  (cytosol_0)
   Genes: fig|1313290.3.peg.1303

1432. isohexadecanoyl phosphatidate cytidylyltransferase
   CTP + 1 2 diisohexadecanoyl sn glycerol 3 phosphate <=> PPi + H + CDP 1 2 diisohexadecanoylglycerol  (cytosol_0)
   Genes: (fig|1313290.3.peg.195) or RefSeq.1313290.3.CP005079.CDS.184803.185570.fwd

1433. isohexadecanoyl CDPdiacylglycerol sn glycerol 3 phosphate 3 phosphatidyltransferase
   Glycerol 3 phosphate + CDP 1 2 diisohexadecanoylglycerol <=> CMP + Diisohexadecanoylphosphatidylglycerophosphate  (cytosol_0)
   Genes: RefSeq.1313290.3.CP005079.CDS.202007.202600.fwd or (fig|1313290.3.peg.212)

1434. isohexadecanoyl Phosphatidylglycerophosphate phosphohydrolase
   H2O + Diisohexadecanoylphosphatidylglycerophosphate => Phosphate + H + Diisohexadecanoylphosphatidylglycerol  (cytosol_0)
   Genes: RefSeq_._1313290_._3_._CP005079_._CDS_._630441_._630929_._rev

1435. CDP diacylglycerol synthetase n C14 1
   CTP + 1 2 ditetradec 7 enoyl sn glycerol 3 phosphate <=> PPi + H + CDP 1 2 ditetradec 7 enoylglycerol  (cytosol_0)
   Genes: (fig|1313290.3.peg.195) or RefSeq.1313290.3.CP005079.CDS.184803.185570.fwd

1436. Phosphatidylglycerol synthase n C14 1
   Glycerol 3 phosphate + CDP 1 2 ditetradec 7 enoylglycerol <=> CMP + Phosphatidylglycerophosphate ditetradec 7 enoyl  (cytosol_0)
   Genes: RefSeq.1313290.3.CP005079.CDS.202007.202600.fwd or (fig|1313290.3.peg.212)

1437. phosphatidylglycerol phosphate phosphatase periplasm n C14 1
   H2O + Phosphatidylglycerophosphate ditetradec 7 enoyl => Phosphate + H + Phosphatidylglycerol ditetradec 7 enoyl  (cytosol_0)
   Genes: RefSeq_._1313290_._3_._CP005079_._CDS_._630441_._630929_._rev

1438. CTP ethanolamine phosphate cytidylyltransferase
   CTP + Ciliatine <=> PPi + H + CMPciliatine  (cytosol_0)
   Genes: (fig|1313290.3.peg.499) or RefSeq.1313290.3.CP005079.CDS.496931.497908.rev

1439. isotetradecanoyl phosphatidate cytidylyltransferase
   CTP + 1 2 diisotetradecanoyl sn glycerol 3 phosphate <=> PPi + H + CDP 1 2 diisotetradecanoylglycerol  (cytosol_0)
   Genes: (fig|1313290.3.peg.195) or RefSeq.1313290.3.CP005079.CDS.184803.185570.fwd

1440. isotetradecanoyl CDPdiacylglycerol sn glycerol 3 phosphate 3 phosphatidyltransferase
   Glycerol 3 phosphate + CDP 1 2 diisotetradecanoylglycerol <=> CMP + Diisotetradecanoylphosphatidylglycerophosphate  (cytosol_0)
   Genes: RefSeq.1313290.3.CP005079.CDS.202007.202600.fwd or (fig|1313290.3.peg.212)

1441. isotetradecanoyl Phosphatidylglycerophosphate phosphohydrolase
   H2O + Diisotetradecanoylphosphatidylglycerophosphate => Phosphate + H + Diisotetradecanoylphosphatidylglycerol  (cytosol_0)
   Genes: RefSeq_._1313290_._3_._CP005079_._CDS_._630441_._630929_._rev

1442. isotetradecanoyl cardiolipin synthase
   2 Diisotetradecanoylphosphatidylglycerol <=> Glycerol + Isotetradecanoylcardiolipin B subtilis  (cytosol_0)
   Genes: (fig|1313290.3.peg.1731) or RefSeq.1313290.3.CP005079.CDS.1666141.1667667.fwd

1443. anteisopentadecanoyl cardiolipin synthase
   2 Dianteisopentadecanoylphosphatidylglycerol <=> Glycerol + Anteisopentadecanoylcardiolipin B subtilis  (cytosol_0)
   Genes: (fig|1313290.3.peg.1731) or RefSeq.1313290.3.CP005079.CDS.1666141.1667667.fwd

1444. CDP diacylglycerol synthetase n C18 0
   CTP + 1 2 dioctadecanoyl sn glycerol 3 phosphate <=> PPi + H + CDP 1 2 dioctadecanoylglycerol  (cytosol_0)
   Genes: (fig|1313290.3.peg.195) or RefSeq.1313290.3.CP005079.CDS.184803.185570.fwd

1445. Phosphatidylglycerol synthase n C18 0
   Glycerol 3 phosphate + CDP 1 2 dioctadecanoylglycerol <=> CMP + Phosphatidylglycerophosphate dioctadecanoyl  (cytosol_0)
   Genes: RefSeq.1313290.3.CP005079.CDS.202007.202600.fwd or (fig|1313290.3.peg.212)

1446. phosphatidylglycerol phosphate phosphatase periplasm n C18 0
   H2O + Phosphatidylglycerophosphate dioctadecanoyl => Phosphate + H + Phosphatidylglycerol dioctadecanoyl  (cytosol_0)
   Genes: RefSeq_._1313290_._3_._CP005079_._CDS_._630441_._630929_._rev

1447. CTP ethanolamine phosphate cytidylyltransferase
   CTP + Phosphoethanolamine <=> PPi + CDPethanolamine  (cytosol_0)
   Genes: (fig|1313290.3.peg.499) or RefSeq.1313290.3.CP005079.CDS.496931.497908.rev

1448. R07384
   CMP + 2 H + Plasmenylethanolamine <=> CDPethanolamine + 1 Alkenyl 2 acylglycerol  (cytosol_0)
   Genes: RefSeq.1313290.3.CP005079.CDS.119485.120447.fwd or (fig|1313290.3.peg.126)

1449. CDPethanolamine 1 alkyl 2 acylglycerol ethanolaminephosphotransferase
   CDPethanolamine + 1 Alkyl 2 acylglycerol <=> CMP + 2 H + 1 Alkyl 2 acylglycerophosphoethanolamine  (cytosol_0)
   Genes: RefSeq.1313290.3.CP005079.CDS.119485.120447.fwd or (fig|1313290.3.peg.126)

1450. CDP diacylglycerol synthetase n C12 0
   CTP + 1 2 didodecanoyl sn glycerol 3 phosphate <=> PPi + H + CDP 1 2 didodecanoylglycerol  (cytosol_0)
   Genes: (fig|1313290.3.peg.195) or RefSeq.1313290.3.CP005079.CDS.184803.185570.fwd

1451. Phosphatidylglycerol synthase n C12 0
   Glycerol 3 phosphate + CDP 1 2 didodecanoylglycerol <=> CMP + Phosphatidylglycerophosphate didodecanoyl  (cytosol_0)
   Genes: RefSeq.1313290.3.CP005079.CDS.202007.202600.fwd or (fig|1313290.3.peg.212)

1452. phosphatidylglycerol phosphate phosphatase periplasm n C14 0
   H2O + Phosphatidylglycerophosphate didodecanoyl => Phosphate + H + Phosphatidylglycerol didodecanoyl  (cytosol_0)
   Genes: RefSeq_._1313290_._3_._CP005079_._CDS_._630441_._630929_._rev

1453. CDP diacylglycerol synthetase n C16 1
   CTP + 1 2 dihexadec 9 enoyl sn glycerol 3 phosphate <=> PPi + H + CDP 1 2 dihexadec 9 enoylglycerol  (cytosol_0)
   Genes: (fig|1313290.3.peg.195) or RefSeq.1313290.3.CP005079.CDS.184803.185570.fwd

1454. Phosphatidylglycerol synthase n C16 1
   Glycerol 3 phosphate + CDP 1 2 dihexadec 9 enoylglycerol <=> CMP + Phosphatidylglycerophosphate dihexadec 9 enoyl  (cytosol_0)
   Genes: RefSeq.1313290.3.CP005079.CDS.202007.202600.fwd or (fig|1313290.3.peg.212)

1455. phosphatidylglycerol phosphate phosphatase periplasm n C16 1
   H2O + Phosphatidylglycerophosphate dihexadec 9 enoyl => Phosphate + H + Phosphatidylglycerol dihexadec 9 enoyl  (cytosol_0)
   Genes: RefSeq_._1313290_._3_._CP005079_._CDS_._630441_._630929_._rev

1456. anteisopentadecanoyl phosphatidate cytidylyltransferase
   CTP + 1 2 dianteisopentadecanoyl sn glycerol 3 phosphate <=> PPi + H + CDP 1 2 dianteisopentadecanoylglycerol  (cytosol_0)
   Genes: (fig|1313290.3.peg.195) or RefSeq.1313290.3.CP005079.CDS.184803.185570.fwd

1457. anteisopentadecanoyl CDPdiacylglycerol sn glycerol 3 phosphate 3 phosphatidyltransferase
   Glycerol 3 phosphate + CDP 1 2 dianteisopentadecanoylglycerol <=> CMP + Dianteisopentadecanoylphosphatidylglycerophosphate  (cytosol_0)
   Genes: RefSeq.1313290.3.CP005079.CDS.202007.202600.fwd or (fig|1313290.3.peg.212)

1458. anteisopentadecanoyl Phosphatidylglycerophosphate phosphohydrolase
   H2O + Dianteisopentadecanoylphosphatidylglycerophosphate => Phosphate + H + Dianteisopentadecanoylphosphatidylglycerol  (cytosol_0)
   Genes: RefSeq_._1313290_._3_._CP005079_._CDS_._630441_._630929_._rev

1459. CTP N methylethanolamine phosphate cytidylyltransferase
   CTP + N Methylethanolamine phosphate <=> PPi + CDP N methylethanolamine  (cytosol_0)
   Genes: (fig|1313290.3.peg.1260) or (fig|1313290.3.peg.428) or RefSeq.1313290.3.CP005079.CDS.1196929.1197567.rev or (fig|1313290.3.peg.429)

1460. UTP ammonia ligase ADP forming
   ATP + NH3 + UTP <=> ADP + Phosphate + CTP + 2 H  (cytosol_0)
   Genes: fig|1313290.3.peg.1303

1461. CTP 3 deoxy D manno octulosonate cytidylyltransferase
   CTP + KDO => PPi + H + CMP KDO  (cytosol_0)
   Genes: (fig|1313290.3.peg.195) or RefSeq.1313290.3.CP005079.CDS.184803.185570.fwd

1462. CTP 2 C Methyl D erythritol 4 phosphate cytidylyltransferase
   CTP + 2 C methyl D erythritol4 phosphate <=> PPi + 4 cytidine5 diphospho 2 C methyl D erythritol  (cytosol_0)
   Genes: (fig|1313290.3.peg.1260) or (fig|1313290.3.peg.428) or RefSeq.1313290.3.CP005079.CDS.1196929.1197567.rev or (fig|1313290.3.peg.429)

1463. ATP 4 Cytidine 5 diphospho 2 C methyl D erythritol 2 phosphotransferase
   ATP + 4 cytidine5 diphospho 2 C methyl D erythritol <=> ADP + H + 2 phospho 4 cytidine5 diphospho 2 C methyl D erythritol  (cytosol_0)
   Genes: RefSeq.1313290.3.CP005079.CDS.1258271.1259113.rev or (fig|1313290.3.peg.1328)

1464. CTP sn glycerol 3 phosphate cytidylyltransferase
   CTP + Glycerol 3 phosphate <=> PPi + CDPglycerol  (cytosol_0)
   Genes: RefSeq.1313290.3.CP005079.CDS.1042185.1042577.rev or (fig|1313290.3.peg.1100)

1465. isohexadecanoyl lipoteichoic acid synthesis n24 linked unsubstituted
   24 CDPglycerol + Diglucosyl 1 2 diisohexadecanoylglycerol <=> 24 CMP + 24 H + Isohexadecanoyllipoteichoic acid n24 linked unsubstituted  (cytosol_0)
   Genes: RefSeq.1313290.3.CP005079.CDS.18800.19945.fwd or (fig|1313290.3.peg.21) or RefSeq.1313290.3.CP005079.CDS.1042647.1043831.rev or (fig|1313290.3.peg.1101)

1466. isoheptadecanoyl lipoteichoic acid synthesis n24 linked unsubstituted
   24 CDPglycerol + Diglucosyl 1 2 diisoheptadecanoylglycerol <=> 24 CMP + 24 H + Isoheptadecanoyllipoteichoic acid n24 linked unsubstituted  (cytosol_0)
   Genes: RefSeq.1313290.3.CP005079.CDS.18800.19945.fwd or (fig|1313290.3.peg.21) or RefSeq.1313290.3.CP005079.CDS.1042647.1043831.rev or (fig|1313290.3.peg.1101)

1467. isoheptadecanoyl lipoteichoic acid synthesis n24 linked glucose substituted
   24 UDP glucose + Isoheptadecanoyllipoteichoic acid n24 linked unsubstituted => 24 UDP + Isoheptadecanoyllipoteichoic acid n24 linked glucose substituted  (cytosol_0)
   Genes: unknown gene

1468. stearoyl lipoteichoic acid synthesis n24 linked unsubstituted
   24 CDPglycerol + Diglucosyl 1 2 distearoylglycerol <=> 24 CMP + 24 H + Stearoyllipoteichoic acid n24 linked unsubstituted  (cytosol_0)
   Genes: RefSeq.1313290.3.CP005079.CDS.18800.19945.fwd or (fig|1313290.3.peg.21) or RefSeq.1313290.3.CP005079.CDS.1042647.1043831.rev or (fig|1313290.3.peg.1101)

1469. stearoyl lipoteichoic acid synthesis n24 linked glucose substituted
   24 UDP glucose + Stearoyllipoteichoic acid n24 linked unsubstituted => 24 UDP + Stearoyllipoteichoic acid n24 linked glucose substituted  (cytosol_0)
   Genes: unknown gene

1470. isotetradecanoyl lipoteichoic acid synthesis n24 linked unsubstituted
   24 CDPglycerol + Diglucosyl 1 2 diisotetradecanoylglycerol <=> 24 CMP + 24 H + Isotetradecanoyllipoteichoic acid n24 linked unsubstituted  (cytosol_0)
   Genes: RefSeq.1313290.3.CP005079.CDS.18800.19945.fwd or (fig|1313290.3.peg.21) or RefSeq.1313290.3.CP005079.CDS.1042647.1043831.rev or (fig|1313290.3.peg.1101)

1471. anteisopentadecanoyl lipoteichoic acid synthesis n24 linked unsubstituted
   24 CDPglycerol + Diglucosyl 1 2 dianteisopentadecanoylglycerol <=> 24 CMP + 24 H + Anteisopentadecanoyllipoteichoic acid n24 linked unsubstituted  (cytosol_0)
   Genes: RefSeq.1313290.3.CP005079.CDS.18800.19945.fwd or (fig|1313290.3.peg.21) or RefSeq.1313290.3.CP005079.CDS.1042647.1043831.rev or (fig|1313290.3.peg.1101)

1472. anteisoheptadecanoyl lipoteichoic acid synthesis n24 linked unsubstituted
   24 CDPglycerol + Diglucosyl 1 2 dianteisoheptadecanoylglycerol <=> 24 CMP + 24 H + Anteisoheptadecanoyllipoteichoic acid n24 linked unsubstituted  (cytosol_0)
   Genes: RefSeq.1313290.3.CP005079.CDS.18800.19945.fwd or (fig|1313290.3.peg.21) or RefSeq.1313290.3.CP005079.CDS.1042647.1043831.rev or (fig|1313290.3.peg.1101)

1473. anteisoheptadecanoyl lipoteichoic acid synthesis n24 linked glucose substituted
   24 UDP glucose + Anteisoheptadecanoyllipoteichoic acid n24 linked unsubstituted => 24 UDP + Anteisoheptadecanoyllipoteichoic acid n24 linked glucose substituted  (cytosol_0)
   Genes: unknown gene

1474. isopentadecanoyl lipoteichoic acid synthesis n24 linked unsubstituted
   24 CDPglycerol + Diglucosyl 1 2 diisopentadecanoylglycerol <=> 24 CMP + 24 H + Isopentadecanoyllipoteichoic acid n24 linked unsubstituted  (cytosol_0)
   Genes: RefSeq.1313290.3.CP005079.CDS.18800.19945.fwd or (fig|1313290.3.peg.21) or RefSeq.1313290.3.CP005079.CDS.1042647.1043831.rev or (fig|1313290.3.peg.1101)

1475. myristoyl lipoteichoic acid synthesis n24 linked unsubstituted
   24 CDPglycerol + Diglucosyl 1 2 dimyristoylglycerol <=> 24 CMP + 24 H + Myristoyllipoteichoic acid n24 linked unsubstituted  (cytosol_0)
   Genes: RefSeq.1313290.3.CP005079.CDS.18800.19945.fwd or (fig|1313290.3.peg.21) or RefSeq.1313290.3.CP005079.CDS.1042647.1043831.rev or (fig|1313290.3.peg.1101)

1476. palmitoyl lipoteichoic acid synthesis n24 linked unsubstituted
   24 CDPglycerol + Diglucosyl 1 2 dipalmitoylglycerol <=> 24 CMP + 24 H + Palmitoyllipoteichoic acid n24 linked unsubstituted  (cytosol_0)
   Genes: RefSeq.1313290.3.CP005079.CDS.18800.19945.fwd or (fig|1313290.3.peg.21) or RefSeq.1313290.3.CP005079.CDS.1042647.1043831.rev or (fig|1313290.3.peg.1101)

1477. CDP diacylglycerol synthetase n C18 1
   CTP + 1 2 dioctadec 11 enoyl sn glycerol 3 phosphate <=> PPi + H + CDP 1 2 dioctadec 11 enoylglycerol  (cytosol_0)
   Genes: (fig|1313290.3.peg.195) or RefSeq.1313290.3.CP005079.CDS.184803.185570.fwd

1478. Phosphatidylglycerol synthase n C18 1
   Glycerol 3 phosphate + CDP 1 2 dioctadec 11 enoylglycerol <=> CMP + Phosphatidylglycerophosphate dioctadec 11 enoyl  (cytosol_0)
   Genes: RefSeq.1313290.3.CP005079.CDS.202007.202600.fwd or (fig|1313290.3.peg.212)

1479. phosphatidylglycerol phosphate phosphatase periplasm n C18 1
   H2O + Phosphatidylglycerophosphate dioctadec 11 enoyl => Phosphate + H + Phosphatidylglycerol dioctadec 11 enoyl  (cytosol_0)
   Genes: RefSeq_._1313290_._3_._CP005079_._CDS_._630441_._630929_._rev

1480. CDP diacylglycerol synthetase n C16 0
   CTP + 1 2 dihexadecanoyl sn glycerol 3 phosphate <=> PPi + H + CDP 1 2 dihexadecanoylglycerol  (cytosol_0)
   Genes: (fig|1313290.3.peg.195) or RefSeq.1313290.3.CP005079.CDS.184803.185570.fwd

1481. Phosphatidylglycerol synthase n C16 0
   Glycerol 3 phosphate + CDP 1 2 dihexadecanoylglycerol <=> CMP + Phosphatidylglycerophosphate dihexadecanoyl  (cytosol_0)
   Genes: RefSeq.1313290.3.CP005079.CDS.202007.202600.fwd or (fig|1313290.3.peg.212)

1482. phosphatidylglycerol phosphate phosphatase periplasm n C16 0
   H2O + Phosphatidylglycerophosphate dihexadecanoyl => Phosphate + H + Phosphatidylglycerol dihexadecanoyl  (cytosol_0)
   Genes: RefSeq_._1313290_._3_._CP005079_._CDS_._630441_._630929_._rev

1483. isopentadecanoyl phosphatidate cytidylyltransferase
   CTP + 1 2 diisopentadecanoyl sn glycerol 3 phosphate <=> PPi + H + CDP 1 2 diisopentadecanoylglycerol  (cytosol_0)
   Genes: (fig|1313290.3.peg.195) or RefSeq.1313290.3.CP005079.CDS.184803.185570.fwd

1484. CDP diacylglycerol synthetase n C14 0
   CTP + 1 2 ditetradecanoyl sn glycerol 3 phosphate <=> PPi + H + CDP 1 2 ditetradecanoylglycerol  (cytosol_0)
   Genes: (fig|1313290.3.peg.195) or RefSeq.1313290.3.CP005079.CDS.184803.185570.fwd

1485. Phosphatidylglycerol synthase n C14 0
   Glycerol 3 phosphate + CDP 1 2 ditetradecanoylglycerol <=> CMP + Phosphatidylglycerophosphate ditetradecanoyl  (cytosol_0)
   Genes: RefSeq.1313290.3.CP005079.CDS.202007.202600.fwd or (fig|1313290.3.peg.212)

1486. phosphatidylglycerol phosphate phosphatase periplasm n C14 0
   H2O + Phosphatidylglycerophosphate ditetradecanoyl => Phosphate + H + Phosphatidylglycerol ditetradecanoyl  (cytosol_0)
   Genes: RefSeq_._1313290_._3_._CP005079_._CDS_._630441_._630929_._rev

1487. L Glutamine amidohydrolase
   H2O + L Glutamine => NH3 + L Glutamate  (cytosol_0)
   Genes: (fig|1313290.3.peg.1479) or (fig|1313290.3.peg.1480)

1488. Pyridoxal 5 phosphate synthase
   L Glutamine + Glyceraldehyde3 phosphate + D Ribulose5 phosphate => 3 H2O + Phosphate + Pyridoxal phosphate + L Glutamate + H  (cytosol_0)
   Genes: unknown gene

1489. aldehyde dehydrogenase glyoxylate NAD
   H2O + NAD + Glyoxalate <=> NADH + 2 H + Oxalate  (cytosol_0)
   Genes: RefSeq.1313290.3.CP005079.CDS.1262299.1263657.rev or (fig|1313290.3.peg.1334)

1490. R05465
   L Arginine + Glyceraldehyde3 phosphate <=> Phosphate + H + L N2 2 Carboxyethylarginine  (cytosol_0)
   Genes: RefSeq.1313290.3.CP005079.CDS.1223648.1224916.rev or (fig|1313290.3.peg.1296)

1491. 3 aminopropanal NAD oxidoreductase
   NADH + 2 H + beta Alanine <=> H2O + NAD + 3 Aminopropanal  (cytosol_0)
   Genes: RefSeq.1313290.3.CP005079.CDS.1262299.1263657.rev or (fig|1313290.3.peg.1334)

1492. ATP adenosine 5 phosphotransferase
   ATP + Adenosine <=> ADP + AMP + H  (cytosol_0)
   Genes: (fig|1313290.3.peg.594) or RefSeq.1313290.3.CP005079.CDS.578227.578523.rev or (fig|1313290.3.peg.593) or RefSeq.1313290.3.CP005079.CDS.578520.578831.rev

1493. S adenosyl L methionine S adenosyl L methionine 3 amino 3 carboxypropyltransferase
   3 S Adenosyl L methionine <=> 4 H + 3 5 Methylthioadenosine + Nicotianamine  (cytosol_0)
   Genes: fig|1313290.3.peg.60

1494. modelB_rxn03397_c0
   S Adenosyl L methionine + 2 Octaprenyl 6 methoxy 1 4 benzoquinone => S Adenosyl homocysteine + H + 2 Octaprenyl 3 methyl 6 methoxy 1 4 benzoquinone  (cytosol_0)
   Genes: unknown gene

1495. 2 Octaprenyl 3 methyl 6 methoxy 1 4 benzoquinone NADPH2 oxygen oxidoreductase
   NADPH + O2 + H + 2 Octaprenyl 3 methyl 6 methoxy 1 4 benzoquinone => H2O + NADP + 2 Octaprenyl 3 methyl 5 hydroxy 6 methoxy 1 4 benzoquinone  (cytosol_0)
   Genes: unknown gene

1496. R05614
   S Adenosyl L methionine + 2 Octaprenyl 3 methyl 5 hydroxy 6 methoxy 1 4 benzoquinone => S Adenosyl homocysteine + H + Ubiquinone 8  (cytosol_0)
   Genes: unknown gene

1497. Spermidine synthase
   S Adenosyl L methionine + Putrescine => CO2 + 5 Methylthioadenosine + Spermidine  (cytosol_0)
   Genes: unknown gene

1498. S adenosylmethione 2 demethylmenaquinone methyltransferase
   S Adenosyl L methionine + 2 Demethylmenaquinone 8 => S Adenosyl homocysteine + H + Menaquinone 8  (cytosol_0)
   Genes: unknown gene

1499. NADH dehydrogenase menaquinone 8 0 protons
   NADH + H + Menaquinone 8 => NAD + Menaquinol 8  (cytosol_0)
   Genes: fig|1313290.3.peg.516

1500. L Lactate dehydrogenase menaquinone
   L Lactate + Menaquinone 8 => Pyruvate + Menaquinol 8  (cytosol_0)
   Genes: RefSeq.1313290.3.CP005079.CDS.1407843.1408784.fwd or (fig|1313290.3.peg.1472)

1501. S adenosyl L methionine uroporphyrin III C methyltransferase
   2 S Adenosyl L methionine + UroporphyrinogenIII => 2 S Adenosyl homocysteine + H + Precorrin 2  (cytosol_0)
   Genes: unknown gene

1502. S Adenosyl L methionine uroporphyrin III C methyltransferase
   NAD + Precorrin 2 => NADH + 2 H + Sirohydrochlorin  (cytosol_0)
   Genes: unknown gene

1503. S Adenosyl L methionine uroporphyrin III C methyltransferase
   Sirohydrochlorin + Fe2 => 2 H + Siroheme  (cytosol_0)
   Genes: unknown gene

1504. S adenosyl L methionine 3 all trans octaprenylbenzene 1 2 diol 2 O methyltransferase
   S Adenosyl L methionine + 2 Octaprenyl 6 hydroxyphenol => S Adenosyl homocysteine + H + 2 Octaprenyl 6 methoxyphenol  (cytosol_0)
   Genes: unknown gene

1505. 2 octaprenyl 6 methoxyphenol hydroxylase
   O2 + 2 Octaprenyl 6 methoxyphenol => H2O + 2 Octaprenyl 6 methoxy 1 4 benzoquinone  (cytosol_0)
   Genes: unknown gene

1506. L leucine NAD oxidoreductase deaminating
   H2O + NAD + L Leucine => NADH + NH3 + H + 4MOP  (cytosol_0)
   Genes: unknown gene

1507. 4 methyl 2 oxopentanoate NAD oxidoreductase CoA mehtylpropanoylating
   NAD + CoA + 4MOP => NADH + CO2 + Isovaleryl CoA  (cytosol_0)
   Genes: unknown gene

1508. L tyrosine carboxy lyase tyramine forming
   H + L Tyrosine => CO2 + Tyramine  (cytosol_0)
   Genes: RefSeq_._1313290_._3_._CP005079_._CDS_._1118479_._1119903_._fwd

1509. L tyrosine phenol lyase deaminating pyruvate forming
   H2O + L Tyrosine => NH3 + Pyruvate + Phenol  (cytosol_0)
   Genes: unknown gene

1510. 4 hydroxybenzoate carboxy lyase phenol forming
   CO2 + Phenol => H + 4 Hydroxybenzoate  (cytosol_0)
   Genes: unknown gene

1511. all trans octaprenyl diphosphate 4 hydroxybenzoate 3 octaprenyltransferase
   4 Hydroxybenzoate + Farnesylfarnesylgeraniol => PPi + H + 3 Octaprenyl 4 hydroxybenzoate  (cytosol_0)
   Genes: unknown gene

1512. 3 octaprenyl 4 hydroxybenzoate carboxy lyase
   H + 3 Octaprenyl 4 hydroxybenzoate => CO2 + 2 Octaprenylphenol  (cytosol_0)
   Genes: unknown gene

1513. 2 octaprenylphenol hydroxylase
   O2 + 2 2 Octaprenylphenol => 2 2 Octaprenyl 6 hydroxyphenol  (cytosol_0)
   Genes: unknown gene

1514. Prephenate NADP oxidoreductasedecarboxylating
   NADPH + CO2 + p hydroxyphenylpyruvate => NADP + Prephenate  (cytosol_0)
   Genes: unknown gene

1515. Chorismate pyruvatemutase
   Prephenate => Chorismate  (cytosol_0)
   Genes: unknown gene

1516. chorismate hydroxymutase
   Chorismate => Isochorismate  (cytosol_0)
   Genes: unknown gene

1517. menaquinone biosynthesis protein related
   2 Oxoglutarate + H + Isochorismate => CO2 + Pyruvate + SHCHC  (cytosol_0)
   Genes: unknown gene

1518. 1R 6R 6 hydroxy 2 succinylcyclohexa 2 4 diene 1 carboxylate hydrolyase 2 succinylbenzoate forming
   SHCHC => H2O + Succinylbenzoate  (cytosol_0)
   Genes: unknown gene

1519. O Succinylbenzoate CoA ligase AMP forming
   ATP + CoA + Succinylbenzoate => PPi + AMP + H + Succinylbenzoyl CoA  (cytosol_0)
   Genes: unknown gene

1520. O Succinylbenzoyl CoA 1 4 dihydroxy 2 naphthoate lyase
   Succinylbenzoyl CoA => CoA + 1 4 Dihydroxy 2 naphthoate  (cytosol_0)
   Genes: unknown gene

1521. 1 4 dihydroxy 2 naphthoate octaprenyltransferase
   1 4 Dihydroxy 2 naphthoate + Farnesylfarnesylgeraniol => CO2 + PPi + 2 Demethylmenaquinol 8  (cytosol_0)
   Genes: unknown gene

1522. quinone reductase
   NADH + H + 2 Demethylmenaquinone 8 <=> NAD + 2 Demethylmenaquinol 8  (cytosol_0)
   Genes: fig|1313290.3.peg.516

1523. D glucosamine 6 phosphate aminohydrolase ketol isomerizing
   H2O + D Glucosamine phosphate => NH3 + D fructose 6 phosphate  (cytosol_0)
   Genes: RefSeq.1313290.3.CP005079.CDS.770536.771258.fwd or (fig|1313290.3.peg.818)

1524. D mannose 6 phosphate aldose ketose isomerase
   D mannose 6 phosphate <=> D fructose 6 phosphate  (cytosol_0)
   Genes: RefSeq.1313290.3.CP005079.CDS.1583772.1584734.fwd or (fig|1313290.3.peg.1643)

1525. D glucose 6 phosphate aldose ketose isomerase
   D glucose 6 phosphate <=> D fructose 6 phosphate  (cytosol_0)
   Genes: (fig|1313290.3.peg.1487) or RefSeq.1313290.3.CP005079.CDS.1423657.1425267.fwd

1526. beta D fructose 2 6 bisphosphate 2 phosphohydrolase
   H2O + D Fructose 2 6 bisphosphate <=> Phosphate + 2 H + D fructose 6 phosphate  (cytosol_0)
   Genes: RefSeq.1313290.3.CP005079.CDS.711910.714171.rev or RefSeq.1313290.3.CP005079.CDS.9885.11408.rev or (fig|1313290.3.peg.746)

1527. D Glucosamine 1 phosphate 1 6 phosphomutase
   D Glucosamine1 phosphate <=> D Glucosamine phosphate  (cytosol_0)
   Genes: RefSeq.1313290.3.CP005079.CDS.1444953.1446275.fwd or (fig|1313290.3.peg.1509)

1528. ATP beta D glucose 6 phosphotransferase
   ATP + beta D Glucose <=> ADP + H + beta D Glucose 6 phosphate  (cytosol_0)
   Genes: RefSeq_._1313290_._3_._CP005079_._CDS_._572776_._573690_._rev or RefSeq_._1313290_._3_._CP005079_._CDS_._1582831_._1583724_._fwd

1529. beta D Glucose 6 phosphate NADP 1 oxoreductase
   NADP + beta D Glucose 6 phosphate <=> NADPH + H + 6 phospho D glucono 1 5 lactone  (cytosol_0)
   Genes: (fig|1313290.3.peg.46) or RefSeq.1313290.3.CP005079.CDS.44742.46169.rev

1530. 6 Phospho D glucono 1 5 lactone lactonohydrolase
   H2O + 6 phospho D glucono 1 5 lactone => H + 6 Phospho D gluconate  (cytosol_0)
   Genes: (fig|1313290.3.peg.1799) or RefSeq.1313290.3.CP005079.CDS.1728456.1729418.rev

1531. RXN 3341c
   NAD + 6 Phospho D gluconate <=> NADH + CO2 + D Ribulose5 phosphate  (cytosol_0)
   Genes: fig|1313290.3.peg.47

1532. 6 phospho D gluconate NADP 2 oxidoreductase decarboxylating
   NADP + 6 Phospho D gluconate => NADPH + CO2 + D Ribulose5 phosphate  (cytosol_0)
   Genes: fig|1313290.3.peg.47

1533. D glucose 6 phosphate NADP 1 oxidoreductase
   NADP + D glucose 6 phosphate <=> NADPH + H + 6 phospho D glucono 1 5 lactone  (cytosol_0)
   Genes: (fig|1313290.3.peg.46) or RefSeq.1313290.3.CP005079.CDS.44742.46169.rev

1534. alpha D Glucose 1 phosphate 1 6 phosphomutase
   Glucose 1 phosphate <=> D glucose 6 phosphate  (cytosol_0)
   Genes: RefSeq_._1313290_._3_._CP005079_._CDS_._1183848_._1185515_._rev

1535. beta glucosidase
   H2O + beta Methylglucoside <=> D Glucose + Methanol  (cytosol_0)
   Genes: RefSeq.1313290.3.CP005079.CDS.1580561.1581952.fwd or (fig|1313290.3.peg.1640)

1536. D glucose 1 epimerase
   D Glucose <=> beta D Glucose  (cytosol_0)
   Genes: RefSeq.1313290.3.CP005079.CDS.651485.652468.rev or (fig|1313290.3.peg.675)

1537. 3 Ketolactose galactohydrolase
   H2O + 3 Ketolactose <=> beta D Glucose + 3 Keto beta D galactose  (cytosol_0)
   Genes: (fig|1313290.3.peg.340) or RefSeq.1313290.3.CP005079.CDS.334689.340964.fwd

1538. beta D Galactosyl 1 4 beta D glucosylceramide galactohydrolase
   H2O + LacCer <=> Galactose + Glucocerebroside  (cytosol_0)
   Genes: (fig|1313290.3.peg.340) or RefSeq.1313290.3.CP005079.CDS.334689.340964.fwd

1539. Gal beta1 3GalNAc beta1 4Gal beta1 4Glc beta1 1Cer galactohydrolase
   H2O + GA1 <=> Galactose + GA2  (cytosol_0)
   Genes: (fig|1313290.3.peg.340) or RefSeq.1313290.3.CP005079.CDS.334689.340964.fwd

1540. ATP D galactose 1 phosphotransferase
   ATP + Galactose <=> ADP + H + D Galactose 1 phosphate  (cytosol_0)
   Genes: (fig|1313290.3.peg.676) or (fig|1313290.3.peg.677)

1541. D Galactosyl N acetyl D galactosaminyl N acetylneuraminyl D galactosyl D glucosylceramide galactohydrolase
   H2O + GM1 <=> Galactose + GM2  (cytosol_0)
   Genes: (fig|1313290.3.peg.340) or RefSeq.1313290.3.CP005079.CDS.334689.340964.fwd

1542. R04634
   H2O + GM2 <=> Neu5Ac + GA2  (cytosol_0)
   Genes: RefSeq.1313290.3.CP005079.CDS.1580561.1581952.fwd or (fig|1313290.3.peg.1640)

1543. Acylneuraminyl hydrolase
   Neu5Ac + Cerebroside <=> H2O + GM4  (cytosol_0)
   Genes: RefSeq.1313290.3.CP005079.CDS.1580561.1581952.fwd or (fig|1313290.3.peg.1640)

1544. R03491
   Neu5Ac + LacCer <=> H2O + GM3  (cytosol_0)
   Genes: RefSeq.1313290.3.CP005079.CDS.1580561.1581952.fwd or (fig|1313290.3.peg.1640)

1545. CMP N acetylneuraminate alpha N acetylneuraminyl 2 3 beta D galactoside alpha 2 8 N acetylneuraminyltransferase
   CMP N acetylneuraminate + GM3 <=> CMP + H + GD3  (cytosol_0)
   Genes: fig|1313290.3.peg.453

1546. R05117
   H2O + GT1b <=> Neu5Ac + GD1b  (cytosol_0)
   Genes: RefSeq.1313290.3.CP005079.CDS.1580561.1581952.fwd or (fig|1313290.3.peg.1640)

1547. R04650
   Neu5Ac + GM1 <=> H2O + GD1a  (cytosol_0)
   Genes: RefSeq.1313290.3.CP005079.CDS.1580561.1581952.fwd or (fig|1313290.3.peg.1640)

1548. R04661
   CMP N acetylneuraminate + GD1a <=> CMP + H + GT1b  (cytosol_0)
   Genes: fig|1313290.3.peg.453

1549. Acylneuraminyl hydrolase
   Neu5Ac + GT1b <=> H2O + GQ1  (cytosol_0)
   Genes: RefSeq.1313290.3.CP005079.CDS.1580561.1581952.fwd or (fig|1313290.3.peg.1640)

1550. R05113
   CMP N acetylneuraminate + GT1a <=> CMP + H + GQ1  (cytosol_0)
   Genes: fig|1313290.3.peg.453

1551. R04649
   CMP N acetylneuraminate + GM1 <=> CMP + H + GD1b  (cytosol_0)
   Genes: fig|1313290.3.peg.453

1552. R04632
   CMP N acetylneuraminate + GM2 <=> CMP + H + GD2  (cytosol_0)
   Genes: fig|1313290.3.peg.453

1553. R06099
   H2O + LacCer <=> beta D Galactose + Glucocerebroside  (cytosol_0)
   Genes: (fig|1313290.3.peg.340) or RefSeq.1313290.3.CP005079.CDS.334689.340964.fwd

1554. 3 phospho D glycerate 1 2 phosphomutase
   H + 1 3 Bisphospho D glycerate <=> DPG  (cytosol_0)
   Genes: fig|1313290.3.peg.1246

1555. D erythrose 4 phosphate NAD oxidoreductase
   H2O + NAD + D Erythrose4 phosphate => NADH + 2 H + 4 Phosphoerythronate  (cytosol_0)
   Genes: fig|1313290.3.peg.1198

1556. Lysophospholipase L1 2 acylglycerophosphotidate n C16 0 periplasm
   H2O + 1 hexadecanoyl sn glycerol 3 phosphate <=> 2 H + Glycerol 3 phosphate + Palmitate  (cytosol_0)
   Genes: RefSeq.1313290.3.CP005079.CDS.1477822.1478649.fwd or (fig|1313290.3.peg.1542) or RefSeq.1313290.3.CP005079.CDS.1031249.1032103.rev or (fig|1313290.3.peg.1090) or RefSeq.1313290.3.CP005079.CDS.779614.780420.rev or (fig|1313290.3.peg.828)

1557. Lysophospholipase L2 2 acylglycerophosphotidate n C18 0
   H2O + 2 octadecanoyl sn glycerol 3 phosphate <=> 2 H + Glycerol 3 phosphate + ocdca  (cytosol_0)
   Genes: RefSeq.1313290.3.CP005079.CDS.1477822.1478649.fwd or (fig|1313290.3.peg.1542) or RefSeq.1313290.3.CP005079.CDS.1031249.1032103.rev or (fig|1313290.3.peg.1090) or RefSeq.1313290.3.CP005079.CDS.779614.780420.rev or (fig|1313290.3.peg.828)

1558. Lysophospholipase L1 2 acylglycerophosphotidate n C18 0 periplasm
   H2O + 1 octadecanoyl sn glycerol 3 phosphate <=> H + Glycerol 3 phosphate + ocdca  (cytosol_0)
   Genes: RefSeq.1313290.3.CP005079.CDS.1477822.1478649.fwd or (fig|1313290.3.peg.1542) or RefSeq.1313290.3.CP005079.CDS.1031249.1032103.rev or (fig|1313290.3.peg.1090) or RefSeq.1313290.3.CP005079.CDS.779614.780420.rev or (fig|1313290.3.peg.828)

1559. Lysophospholipase L2 2 acylglycerophosphotidate n C16 1
   H2O + 2 hexadec 9 enoyl sn glycerol 3 phosphate <=> 2 H + Glycerol 3 phosphate + hexadecenoate  (cytosol_0)
   Genes: RefSeq.1313290.3.CP005079.CDS.1477822.1478649.fwd or (fig|1313290.3.peg.1542) or RefSeq.1313290.3.CP005079.CDS.1031249.1032103.rev or (fig|1313290.3.peg.1090) or RefSeq.1313290.3.CP005079.CDS.779614.780420.rev or (fig|1313290.3.peg.828)